BOFsensitivity_PA (jdtibochab/sensitivityAnalysis): Glycolysis / Gluconeogenesis;Alanine and aspartate metabolism
Organism: an organism or community that the file does not name
6 reactions and 7 genes.

1. pyruvate dehydrogenase (acetyl-transferring), EC 1.2.4.1, 2.2.1.6, 4.1.1.1
   H+ + Pyruvate + Thiamine diphosphate -> 2-(alpha-Hydroxyethyl)thiamine diphosphate + CO2  (chloroplast)
   Genes: maker_Scaffold_176-augustus-gene-0.194 and genemark_Scaffold_484-abinit-gene-0.7

2. Pyruvate dehydrogenase (lipoamide), chloroplast irreversible, EC 1.2.4.1, 2.2.1.6, 4.1.1.1
   2-(alpha-Hydroxyethyl)thiamine diphosphate + Lipoamide -> S-Acetyldihydrolipoamide + Thiamine diphosphate  (chloroplast)
   Genes: maker_Scaffold_176-augustus-gene-0.194 and genemark_Scaffold_484-abinit-gene-0.7

3. pyruvate dehydrogenase (dihydrolipoamide acetyltransferase), chloroplast, EC 2.3.1.12
   S-Acetyldihydrolipoamide + CoA <-> Acetyl-CoA + Dihydrolipoamide  (chloroplast)
   Genes: (maker_Scaffold_224-snap-gene-0.66) or (augustus_masked_Scaffold_3180-abinit-gene-0.0) or (maker_Scaffold_635-augustus-gene-0.162)

4. pyruvate dehydrogenase (lipoamide), mitochondrial irreversible, EC 1.2.4.1, 2.2.1.6, 4.1.1.1
   H+ + Pyruvate + Thiamine diphosphate -> 2-(alpha-Hydroxyethyl)thiamine diphosphate + CO2  (mitochondrion)
   Genes: maker_Scaffold_69-augustus-gene-0.78 and maker_Scaffold_921-snap-gene-0.29

5. Pyruvate dehydrogenase (lipoamide), mitochondrial irreversible, EC 1.2.4.1, 2.2.1.6, 4.1.1.1
   2-(alpha-Hydroxyethyl)thiamine diphosphate + Lipoamide -> S-Acetyldihydrolipoamide + Thiamine diphosphate  (mitochondrion)
   Genes: maker_Scaffold_69-augustus-gene-0.78 and maker_Scaffold_921-snap-gene-0.29

6. pyruvate dehydrogenase (dihydrolipoamide acetyltransferase), EC 2.3.1.12
   S-Acetyldihydrolipoamide + CoA <-> Acetyl-CoA + Dihydrolipoamide  (mitochondrion)
   Genes: (maker_Scaffold_224-snap-gene-0.66) or (augustus_masked_Scaffold_3180-abinit-gene-0.0) or (maker_Scaffold_635-augustus-gene-0.162)

Genes: maker_Scaffold_176-augustus-gene-0.194, genemark_Scaffold_484-abinit-gene-0.7, maker_Scaffold_69-augustus-gene-0.78, maker_Scaffold_921-snap-gene-0.29, maker_Scaffold_224-snap-gene-0.66, augustus_masked_Scaffold_3180-abinit-gene-0.0, maker_Scaffold_635-augustus-gene-0.162